A KEGG organism pathway
Organism: Chlamydia trachomatis L1/224 (Prokaryotes > Bacteria > Chlamydiota > Chlamydia)
Genes are placed on KEGG's reference pathway by orthology. The organism may not use every step.

## Reaction sequence 1 (genes listed for only part of it)
1. Tetrahydrofolate <=> 5,10-Methylenetetrahydrofolate. 5,10-Methylenetetrahydrofolate + Glycine + H2O <=> Tetrahydrofolate + L-Serine (R00945, EC 2.1.2.1). Catalysed by glycine hydroxymethyltransferase: L1224_00451.
2. 5,10-Methylenetetrahydrofolate <=> 5,10-Methenyltetrahydrofolate. 5,10-Methylenetetrahydrofolate + NADP+ <=> 5,10-Methenyltetrahydrofolate + NADPH (R01220, EC 1.5.1.5). Catalysed by methylenetetrahydrofolate dehydrogenase (NADP+) / methenyltetrahydrofolate cyclohydrolase: L1224_00081.
3. 5,10-Methenyltetrahydrofolate <=> 10-Formyltetrahydrofolate. 5,10-Methenyltetrahydrofolate + H2O <=> 10-Formyltetrahydrofolate + H+ (R01655, EC 3.5.4.9). Catalysed by methylenetetrahydrofolate dehydrogenase (NADP+) / methenyltetrahydrofolate cyclohydrolase: L1224_00081.
4. 10-Formyltetrahydrofolate <=> Tetrahydrofolate. Reaction R00943. No gene is listed for this step.

## Further reactions
  Dihydrofolate <=> Tetrahydrofolate. Tetrahydrofolate + NAD+ <=> Dihydrofolate + NADH + H+ (R00936, EC 1.5.1.3). Catalysed by dihydrofolate reductase: L1224_00643.
  Dihydrofolate <=> Tetrahydrofolate. Tetrahydrofolate + NADP+ <=> Dihydrofolate + NADPH + H+ (R00939, EC 1.5.1.3). Catalysed by dihydrofolate reductase: L1224_00643.
  Folinic acid => 5,10-Methenyltetrahydrofolate. ATP + Folinic acid + H+ <=> ADP + Orthophosphate + 5,10-Methenyltetrahydrofolate (R02301, EC 6.3.3.2). Catalysed by 5-formyltetrahydrofolate cyclo-ligase: L1224_00682.
  Folate => Tetrahydrofolate. Tetrahydrofolate + 2 NAD+ <=> Folate + 2 NADH + 2 H+ (R00937, EC 1.5.1.3). Catalysed by dihydrofolate reductase: L1224_00643.
  Folate => Tetrahydrofolate. Tetrahydrofolate + 2 NADP+ <=> Folate + 2 NADPH + 2 H+ (R00940, EC 1.5.1.3). Catalysed by dihydrofolate reductase: L1224_00643.
  Folate <=> Dihydrofolate. Dihydrofolate + NAD+ <=> Folate + NADH + H+ (R02235, EC 1.5.1.3). Catalysed by dihydrofolate reductase: L1224_00643.
  Folate <=> Dihydrofolate. Dihydrofolate + NADP+ <=> Folate + NADPH + H+ (R02236, EC 1.5.1.3). Catalysed by dihydrofolate reductase: L1224_00643.

## Other genes on the map
  L1224_00585: dihydrolipoamide dehydrogenase [K00382; EC 1.8.1.4]
  L1224_00287: glycine cleavage system protein H [K02437]

This pathway is One carbon pool by folate - Chlamydia trachomatis L1/224.
KEGG pathway ctlx00670
Class: Metabolism > Metabolism of cofactors and vitamins
